HOT1A3_DRAM_gapfill_model_SEED_model (wosnat/HOT1A3-model): Thiamine metabolism
Organism: an organism or community that the file does not name
12 reactions and 8 genes.
The model file names no subsystems; reactions are grouped by the subsystem or pathway that their identifiers have in BiGG, VMH, KEGG or MetaCyc, so a group may be only a fragment of its pathway.

1. L-cysteine:[ThiI] sulfurtransferase (rxn07292_c0), EC 2.8.1.7
   L-Cysteine + C15811 <-> L-Alanine + C15812  (cytosol_0)
   Genes: ACZ81_RS13535

2. ATP:4-amino-5-hydroxymethyl-2-methylpyrimidine 5-phosphotransferase (rxn02484_c0), EC 2.7.1.49
   ATP + Toxopyrimidine -> ADP + H+ + 4-Amino-5-phosphomethyl-2-methylpyrimidine  (cytosol_0)
   Genes: ACZ81_RS00495

3. ATP:4-amino-2-methyl-5-phosphomethylpyrimidine phosphotransferase (rxn03108_c0), EC 2.7.4.7
   ATP + H+ + 4-Amino-5-phosphomethyl-2-methylpyrimidine -> ADP + 4-Amino-2-methyl-5-diphosphomethylpyrimidine  (cytosol_0)
   Genes: ACZ81_RS00495

4. 2 methyl 4 amino 5 hydroxymethylpyrimidine diphosphate 4 methyl 5 2 phosphoethyl thiazole 2 methyl 4 aminopyridine 5 methenyltransferase (rxn02305_c0), EC 2.5.1.3
   4-Methyl-5--2-phosphoethyl-thiazole + 4-Amino-2-methyl-5-diphosphomethylpyrimidine -> PPi + Thiamine phosphate  (cytosol_0)
   Genes: ACZ81_RS00495

5. thiamin monophosphate phosphohydrolase (rxn01539_c0), EC 3.1.3.-, 3.1.3.100, 3.1.3.2
   H2O + Thiamine phosphate -> Phosphate + Thiamin  (cytosol_0)
   Genes: ACZ81_RS02185 or ACZ81_RS13675

6. ATP:thiamine phosphotransferase (rxn01538_c0), EC 2.7.1.89
   ATP + Thiamin -> ADP + H+ + Thiamine phosphate  (cytosol_0)
   Genes: ACZ81_RS05615

7. ATP:thiamin-phosphate phosphotransferase (rxn00438_c0), EC 2.7.4.16
   ATP + H+ + Thiamine phosphate -> ADP + TPP  (cytosol_0)
   Genes: ACZ81_RS13015

8. Thiamin diphosphate phosphohydrolase (rxn00436_c0), EC 3.6.1.15
   H2O + TPP -> Phosphate + 2 H+ + Thiamine phosphate  (cytosol_0)
   Genes: ACZ81_RS02185

9. thiamine phosphate diphosphorylase (rxn23042_c0), EC 2.5.1.3
   2 H+ + 4-Amino-2-methyl-5-diphosphomethylpyrimidine + 2-(2-Carboxy-4-methylthiazol-5-yl)ethyl phosphate -> CO2 + PPi + Thiamine phosphate  (cytosol_0)
   Genes: ACZ81_RS00495

10. thiC gene name (rxn20643_c0), EC 4.1.99.17
   S-Adenosyl-L-methionine + AIR <-> Formate + L-Methionine + H+ + CO + 4-Amino-5-phosphomethyl-2-methylpyrimidine + 5'-Deoxyadenosine  (cytosol_0)
   Genes: ACZ81_RS00500

11. 1-Deoxy-D-xylulose-5-phosphate pyruvate-lyase (carboxylating) (rxn03909_c0), EC 2.2.1.7
   Pyruvate + H+ + Glyceraldehyde3-phosphate -> CO2 + 1-deoxy-D-xylulose5-phosphate  (cytosol_0)
   Genes: ACZ81_RS13000

12. rxn02485 (rxn02485_c0)
   Toxopyrimidine -> AIR  (cytosol_0)
   Genes: ACZ81_RS00500

Genes: ACZ81_RS00495, ACZ81_RS13535, ACZ81_RS02185, ACZ81_RS13675, ACZ81_RS13000, ACZ81_RS13015, ACZ81_RS05615, ACZ81_RS00500